One subsystem of 626937.26 (emmamglass/ProbioticsAndWomensHealth), a genome-scale metabolic model of Christensenella minuta: 8 reactions and 7 genes.
The model file names no subsystems; reactions are grouped by the subsystem or pathway that their identifiers have in BiGG, VMH, KEGG or MetaCyc, so a group may be only a fragment of its pathway.
The model names genes by KEGG entries, such as dav:DESACE_05155. These are probably homologs, not this organism's own genes.

1. Gtp 8,9-Hydrolase, EC 3.5.4.16
   H2O + GTP -> Formamidopyrimidine nucleoside triphosphate + H+  (cytosol)
   Genes: dav:DESACE_05155

2. Formamidopyrimidine Nucleoside Triphosphate Amidohydrolase, EC 3.5.4.16
   H2O + Formamidopyrimidine nucleoside triphosphate <-> 2,5-Diaminopyrimidine nucleoside triphosphate + Formate + H+  (cytosol)
   Genes: dav:DESACE_05155

3. 2,5-Diaminopyrimidine Nucleoside Triphosphate Mutase, EC 3.5.4.16
   2,5-Diaminopyrimidine nucleoside triphosphate <-> 2,5-Diamino-6-(5'-triphosphoryl-3',4'-trihydroxy-2'-oxopentyl)- amino-4-oxopyrimidine  (cytosol)
   Genes: dav:DESACE_05155

4. 2-Amino-4-Hydroxy-6-(Erythro-1,2,3-Trihydroxypropyl) Dihydropteridine Triphosphate Hydrolase, EC 3.5.4.16
   2,5-Diamino-6-(5'-triphosphoryl-3',4'-trihydroxy-2'-oxopentyl)- amino-4-oxopyrimidine -> 7,8-Dihydroneopterin 3'-triphosphate + H2O  (cytosol)
   Genes: dav:DESACE_05155

5. 2-Amino-4-Hydroxy-6-(Erythro-1,2,3-Trihydroxypropyl) Dihydropteridine Triphosphate Phosphohydrolase (Alkaline Optimum), EC 3.1.3.1
   3 H2O + 7,8-Dihydroneopterin 3'-triphosphate -> Dihydroneopterin + 3 Phosphate + 2 H+  (cytosol)
   Genes: llm:llmg_1854

6. Aminodeoxychorismate Synthase, EC 2.6.1.85
   L-Glutamine + Chorismate <-> ADC + L-Glutamate  (cytosol)
   Genes: hco:LOKO_02855

7. 7,8-dihydrofolate synthetase, EC 6.3.2.12, 6.3.2.17
   Dihydropteroate + ATP + L-Glutamate -> ADP + Phosphate + H+ + Dihydrofolate  (cytosol)
   Genes: cmiu:B1H56_05150

8. Molybdenum Cofactor Biosynthesis Protein 1, EC 4.1.99.18
   H2O + GTP -> 8-amino-2,12,12-trihydroxy-4,4a,5a,6,9,10,11,11a,12,12a-decahydro-[1,3,2]dioxaphosphinino[4',5':5,6]pyrano[3,2-g]pteridine 2-oxide + PPi + H+  (cytosol)
   Genes: metz:METMT2_0013 or amic:Ami3637_16925 or mev:Metev_1605

Genes: dav:DESACE_05155, llm:llmg_1854, hco:LOKO_02855, metz:METMT2_0013, amic:Ami3637_16925, mev:Metev_1605, cmiu:B1H56_05150

Subsystem: Folate biosynthesis